Vitamin B6 metabolism in Rhodotorula toruloides NP11
Subsystem of Rhodosporidium toruloides-GEM_v1.3.0 (ranaabarghout/kinGEMs), a genome-scale metabolic model of Rhodotorula toruloides NP11. It holds 9 reactions and 5 genes.
The model file names no subsystems; reactions are grouped by the subsystem or pathway that their identifiers have in BiGG, VMH, KEGG or MetaCyc, so a group may be only a fragment of its pathway.

reaction | equation | compartment | EC | gene rule | PMID
r_0069: 4-hydroxy-L-threonine synthase | 4-(phosphonooxy)-L-threonine + H2O => 4-hydroxy-L-threonine + phosphate | cytoplasm | 4.2.3.1 | RHTO_03928 | -
r_0918: phosphoserine transaminase | 3-phospho-hydroxypyruvate + L-glutamate => 2-oxoglutarate + 3-phospho-serine | cytoplasm | 2.6.1.52 | RHTO_03027 | -
r_0954: pyridoxamine 5'-phosphate oxidase | H2O + oxygen + pyridoxamine 5'-phosphate => ammonium + hydrogen peroxide + pyridoxal 5'-phosphate | cytoplasm | 1.4.3.5 | RHTO_03660 | -
r_0956: pyridoxine oxidase | oxygen + pyridoxine => hydrogen peroxide + pyridoxal | cytoplasm | 1.4.3.5 | RHTO_03660 | -
r_0953: pyridoxal oxidase | ammonium + 2 H2O + 0.5 oxygen + pyridoxal => 2 hydrogen peroxide + pyridoxamine | cytoplasm | 1.4.3.5 | RHTO_03660 | -
r_1041: threonine synthase | H2O + O-phospho-L-homoserine => L-threonine + phosphate | cytoplasm | 4.2.3.1 | RHTO_03928 | -
r_2029: pyridoxine kinase | ATP + pyridoxine => ADP + H+ + pyridoxine 5'-phosphate | cytoplasm | 2.7.1.35 | RHTO_07984 | -
r_0955: pyridoxine 5'-phosphate oxidase | oxygen + pyridoxine 5'-phosphate => hydrogen peroxide + pyridoxal 5'-phosphate | cytoplasm | 1.4.3.5 | RHTO_03660 | -
r_4330: Pyridoxine:NADP+ 4-oxidoreductase | NADP(+) + pyridoxine => H+ + NADPH + pyridoxal | cytoplasm | 1.1.1.65 | RHTO_00556 | -

Genes: RHTO_03928, RHTO_03027, RHTO_03660, RHTO_07984, RHTO_00556